Organism: Bos taurus
Category: Metabolite Pathway / Metabolic
Propagated by homology from SMP0024142

Summary
A triglyceride (TG, triacylglycerol, TAG, or triacylglyceride) is an ester derived from glycerol and three fatty acids. Triglycerides are the main constituents of body fat in humans and other animals, as well as vegetable fat. They are also present in the blood to enable the bidirectional transference of adipose fat and blood glucose from the liver, and are a major component of human skin oils. (Wikipedia) De novo biosynthesis of triglycerides is also known as the phosphatidic acid pathway, and it is mainly associated with the liver and adipose tissue. All membrane-localized enzymes are coloured dark green in the image. First, dihydroxyacetone phosphate (or glycerone phosphate) from glycolysis is used by the cytosolic enzyme glycerol-3-phosphate dehydrogenase [NAD(+)] to synthesize sn-glycerol 3-phosphate. Second, the mitochondrial outer membrane enzyme glycerol-3-phosphate acyltransferase esterifies an acyl-group to the sn-1 position of sn-glycerol 3-phosphate to form 1-acyl-sn-glycerol 3-phosphate (lysophosphatidic acid or LPA). The next three steps are localized to the endoplasmic reticulum membrane. The enzyme 1-acyl-sn-glycerol-3-phosphate acyltransferase converts LPA into phosphatidic acid (1,2-diacyl-sn-glycerol 3-phosphate) by esterifying an acyl-group to the sn-2 position of the glycerol backbone. Next, magnesium-dependent phosphatidate phosphatase catalyzes the conversion of phosphatidic acid into diacylglycerol. Last, the enzyme diacylglycerol O-acyltransferase synthesizes triacylglycerol from diacylglycerol and a fatty acyl-CoA.

References
PMID 16305752, PMID 16276094, PMID 11860120, PMID 19393038, PMID 11827942, PMID 12077321

Pathway: De Novo Triacylglycerol Biosynthesis TG(18:2(9Z,12Z)/15:0/22:5(4Z,7Z,10Z,13Z,16Z)) (SMP0156643)